Cardiolipin Biosynthesis CL(20:4(5Z,8Z,11Z,14Z)/20:5(5Z,8Z,11Z,14Z,17Z)/22:6(4Z,7Z,10Z,13Z,16Z,19Z)/22:5(7Z,10Z,13Z,16Z,19Z)) (SMP0337969)

Organism: Mus musculus
Category: Metabolite Pathway / Metabolic

Description
Cardiolipin (CL) is an important component of the inner mitochondrial membrane where it constitutes about 20% of the total lipid composition. It is essential for the optimal function of numerous enzymes that are involved in mitochondrial energy metabolism (Wikipedia). Cardiolipin biosynthesis occurs mainly in the mitochondria, but there also exists an alternative synthesis route for CDP-diacylglycerol that takes place in the endoplasmic reticulum. This second route may supplement this pathway. All membrane-localized enzymes are coloured dark green in the image. First, dihydroxyacetone phosphate (or glycerone phosphate) from glycolysis is used by the cytosolic enzyme glycerol-3-phosphate dehydrogenase [NAD(+)] to synthesize sn-glycerol 3-phosphate. Second, the mitochondrial outer membrane enzyme glycerol-3-phosphate acyltransferase esterifies an acyl-group to the sn-1 position of sn-glycerol 3-phosphate to form 1-acyl-sn-glycerol 3-phosphate (lysophosphatidic acid or LPA). Third, the enzyme 1-acyl-sn-glycerol-3-phosphate acyltransferase converts LPA into phosphatidic acid (PA or 1,2-diacyl-sn-glycerol 3-phosphate) by esterifying an acyl-group to the sn-2 position of the glycerol backbone. PA is then transferred to the inner mitochondrial membrane to continue cardiolipin synthesis. Fourth, magnesium-dependent phosphatidate cytidylyltransferase catalyzes the conversion of PA into CDP-diacylglycerol. Fifth, CDP-diacylglycerol--glycerol-3-phosphate 3-phosphatidyltransferase synthesizes phosphatidylglycerophosphate (PGP). Sixth, phosphatidylglycerophosphatase and protein-tyrosine phosphatase dephosphorylates PGP to form phosphatidylglycerol (PG). Last, cardiolipin synthase catalyzes the synthesis of cardiolipin by transferring a phosphatidyl group from a second CDP-diacylglycerol to PG. It requires a divalent metal cation cofactor.

Reactions among these elements
1. Dihydroxyacetone phosphate + NADH => Glycerol 3-phosphate + NAD; catalysed by Glycerol-3-phosphate dehydrogenase [NAD(+)], cytoplasmic (Gpd1)
2. CDP-DG(20:4(5Z,8Z,11Z,14Z)/20:5(5Z,8Z,11Z,14Z,17Z)) + Glycerol 3-phosphate => PGP(20:4(5Z,8Z,11Z,14Z)/20:5(5Z,8Z,11Z,14Z,17Z)) + Cytidine monophosphate; catalysed by CDP-diacylglycerol--glycerol-3-phosphate 3-phosphatidyltransferase, mitochondrial
3. Arachidonyl-CoA + Glycerol 3-phosphate => Coenzyme A + LysoPA(20:4(5Z,8Z,11Z,14Z)/0:0); catalysed by Glycerol-3-phosphate acyltransferase (Gpam)
4. LysoPA(20:4(5Z,8Z,11Z,14Z)/0:0) + Eicosapentaenoyl-CoA => Coenzyme A + PA(20:4(5Z,8Z,11Z,14Z)/20:5(5Z,8Z,11Z,14Z,17Z)); catalysed by 1-Acyl-sn-glycerol-3-phosphate acyltransferase epsilon

Proteins
Glycerol-3-phosphate dehydrogenase [NAD(+)], cytoplasmic (Gpd1, P13707); Glycerol-3-phosphate dehydrogenase [NAD(+)], cytoplasmic (Gpd1, Q5DTS5); 1-Acyl-sn-glycerol-3-phosphate acyltransferase epsilon (Agpat5, Q9D1E8); 1-acyl-sn-glycerol-3-phosphate acyltransferase epsilon (Agpat5, Q8CGN6); Phosphatidate cytidylyltransferase 2 (Cds2, Q99L43); Phosphatidate cytidylyltransferase 2 (Cds2, Q6NSU1); CDP-diacylglycerol--glycerol-3-phosphate 3-phosphatidyltransferase, mitochondrial (Pgs1, Q8BHF7); CDP-diacylglycerol--glycerol-3-phosphate 3-phosphatidyltransferase, mitochondrial (Pgs1, Q8R4R7); Phosphatidylglycerophosphatase and protein-tyrosine phosphatase 1 (Ptpmt1, Q66GT5); Phosphatidylglycerophosphatase and protein-tyrosine phosphatase 1 (Ptpmt1, Q9D622); Glycerol-3-phosphate acyltransferase; Cardiolipin synthase

Genes in the diagram
Gpam, Crls1

Metabolites
Arachidonyl-CoA; CDP-DG(20:4(5Z,8Z,11Z,14Z)/20:5(5Z,8Z,11Z,14Z,17Z)); CDP-DG(22:6(4Z,7Z,10Z,13Z,16Z,19Z)/22:5(7Z,10Z,13Z,16Z,19Z)); Coenzyme A; Cytidine monophosphate; Cytidine triphosphate; Dihydroxyacetone phosphate; Eicosapentaenoyl-CoA; Glycerol 3-phosphate; Hydrogen Ion; LysoPA(20:4(5Z,8Z,11Z,14Z)/0:0); NAD; NADH; PA(20:4(5Z,8Z,11Z,14Z)/20:5(5Z,8Z,11Z,14Z,17Z)); PG(16:0/16:0); PGP(20:4(5Z,8Z,11Z,14Z)/20:5(5Z,8Z,11Z,14Z,17Z)); Phosphate; Pyrophosphate; Water

References
PMID 3027100, PMID 3755721, PMID 3015943, PMID 1721057, PMID 16682971, PMID 16141072